Starch and sucrose metabolism in Treponema pallidum subsp. pallidum SS14
Subsystem of 455434.6 (emmamglass/PATHGENN), a genome-scale metabolic model of Treponema pallidum subsp. pallidum SS14. It holds 3 reactions and 3 genes.
The model file names no subsystems; reactions are grouped by the subsystem or pathway that their identifiers have in BiGG, VMH, KEGG or MetaCyc, so a group may be only a fragment of its pathway.
Gene identifiers with a prefix, such as kmi:VW41_12890, appear to be sequence matches in KEGG and can belong to other species.

1. Alpha,Alpha-Trehalase (Vacuolar), EC 3.2.1.28
   TRHL + H2O <-> 2 D-Glucose  (cytosol)
   Genes: kmi:VW41_12890

2. 1,4-alpha-D-Glucan:orthophosphate alpha-D-glucosyltransferase, EC 2.4.1.1
   Glucose-1-phosphate + Amylose <-> Starch + Phosphate  (cytosol)
   Genes: tbe:Trebr_1377

3. Hexokinase, EC 2.7.1.1, 2.7.1.4
   FRUCTOSE + ATP <-> ADP + H+ + 6-O-phosphonato-beta-D-fructofuranose  (cytosol)
   Genes: tpa:TP_0505